Unassigned in Actinomyces viscosus C505
Subsystem of AGORA 1.03 Actinomyces viscosus C505, a genome-scale metabolic model of Actinomyces viscosus C505. It holds 4 reactions and 3 genes.

1. Oxaloacetate Decarboxylase (OAADC), EC 1.1.1.38, 1.1.1.40, 4.1.1.3
   H+ + Oxaloacetate -> CO2 + pyruvate  (cytosol)
   Genes: g.2332.peg.142

2. ATP:(R)-Glycerate 3-Phosphotransferase Ec:2.7.1.31 (r0339)
   ATP + D-glycerate -> 3-Phospho-D-glycerate + ADP + H+  (cytosol)
   Genes: g.2332.peg.238

3. Isocitrate:NADP+ Oxidoreductase (Decarboxylating) Ec:1.1.1.42 (r0422)
   Isocitrate + NADP+ <-> oxalatosuccinate(3-) + H+ + NADPH  (cytosol)
   Genes: g.2332.peg.1072

4. Oxalosuccinate:NADP+ Oxidoreductase (Decarboxylating) Ec:1.1.1.42 (r0082)
   oxalatosuccinate(3-) + H+ -> 2-Oxoglutarate + CO2  (cytosol)
   Genes: g.2332.peg.1072